One subsystem of AGORA2 Salmonella enterica subsp enterica serovar Typhimurium str STm12, a genome-scale metabolic model of Salmonella enterica subsp enterica serovar Typhimurium str STm12, version 2.01: 9 reactions and 17 genes.

1. 1, 3-Diaminopropane:Oxygen Oxidoreductase (Deaminating)
   trimethylenediaminium + H2O + O2 => beta-Aminopropion aldehyde + Hydrogen peroxide + Ammonium  (cytosol)
   Genes: WP_001094307.1
   MetaNetX MNXR94687

2. Beta-Aminopropion Aldehyde:NAD+ Oxidoreductase
   beta-Aminopropion aldehyde + H2O + NAD+ => beta-alanine + 2 H+ + NADH  (cytosol)
   Genes: WP_001097680.1 or B580_RS34910 or WP_000183985.1 or WP_000153505.1
   MetaNetX MNXR95891

3. beta-Alanyl-N(pai)-methyl-L-histidine hydrolase
   Anserine + H2O <=> 3-Methylhistidine + beta-alanine  (cytosol)
   Genes: WP_000444529.1

4. N-(D-1-carboxyethyl)-beta-alanine:NAD+ oxidoreductase(beta-alanine-forming)
   beta-Alanopine + H2O + NAD+ <=> beta-alanine + H+ + NADH + Pyruvate  (cytosol)
   Genes: B580_RS41670 or WP_000624379.1

5. N-Acetyl-beta-alanine amidohydrolase
   H2O + N-Acetyl-beta-alanine <=> Acetate + beta-alanine  (cytosol)
   Genes: B580_RS32310 or WP_000271186.1

6. Aminobutyraldehyde Dehydrogenase, EC 1.2.1.-, 1.2.1.19, 1.2.1.3
   4-Aminobutanal + H2O + NAD+ => 4-Aminobutanoate + 2 H+ + NADH  (cytosol)
   Genes: (B580_RS34910 or WP_000183985.1 or WP_001097680.1 or WP_000153505.1) or B580_RS40770 or (WP_000799940.1 or WP_001289141.1 or B580_RS44255)
   Rhea 19108; KEGG R02549; MetaNetX MNXR95191

7. 4-Aminobutyraldehyde:nad[c]+ oxidoreductase, EC 1.2.1.3
   4-Aminobutanal + H2O + NADP+ <=> 4-Aminobutanoate + 2 H+ + NADPH  (cytosol)
   Genes: WP_000183985.1 or B580_RS34910 or WP_001097680.1 or WP_000153505.1
   MetaNetX MNXR14923

8. Aspartate 1-Decarboxylase, EC 4.1.1.11, 4.1.1.15
   L-aspartate + H+ => beta-alanine + CO2  (cytosol)
   Genes: 1218152.3.197.peg
   Rhea 19500; KEGG R00489; MetaNetX MNXR96077

9. beta-Alanyl-CoA cmmonia-lyase
   beta-Alanyl-CoA <=> H+ + Ammonium + acryloyl-CoA(4-)  (cytosol)
   Genes: WP_001230051.1 or B580_RS47125

Genes: WP_001094307.1, B580_RS34910, WP_000183985.1, WP_001097680.1, WP_000153505.1, B580_RS40770, WP_000799940.1, WP_001289141.1, B580_RS44255, 1218152.3.197.peg, WP_001230051.1, B580_RS47125, WP_000444529.1, B580_RS41670, WP_000624379.1, B580_RS32310, WP_000271186.1

Subsystem: Beta-alanine metabolism